One subsystem of AGORA2 Enterococcus faecalis E99, a genome-scale metabolic model of Enterococcus faecalis E99, version 2.01: 11 reactions and 12 genes.

reaction | equation | compartment | EC | gene rule | PMID
3-deoxy-D-arabino-heptulosonate 7-phosphate synthetase | D-Erythrose 4-phosphate + H2O + Phosphoenolpyruvate → 2-Dehydro-3-deoxy-D-arabino-heptonate 7-phosphate + phosphate | cytosol | 4.1.2.15 | WM9_RS13565 and unknown genes | -
3-dehydroquinate synthase | 2-Dehydro-3-deoxy-D-arabino-heptonate 7-phosphate → 3-Dehydroquinate + phosphate | cytosol | 4.2.3.4 | WM9_RS13570 | -
3-dehydroquinate dehydratase, irreversible | 3-Dehydroquinate → 3-Dehydroshikimate + H2O | cytosol | 4.2.1.10 | WM9_RS14360 | -
shikimate dehydrogenase | 3-Dehydroshikimate + H+ + NADPH ⇌ NADP+ + Shikimate | cytosol | 1.1.1.25 | WM9_RS13560 | -
shikimate kinase | ATP + Shikimate → ADP + H+ + Shikimate 5-phosphate | cytosol | 2.7.1.71 | 1169284.3.1525_1.peg | -
3-phosphoshikimate 1-carboxyvinyltransferase | Phosphoenolpyruvate + Shikimate 5-phosphate ⇌ 5-O-(1-Carboxyvinyl)-3-phosphoshikimate + phosphate | cytosol | 2.5.1.19 | 1169284.3.1524.peg | -
chorismate synthase | 5-O-(1-Carboxyvinyl)-3-phosphoshikimate → chorismate + phosphate | cytosol | 4.2.3.5 | 1169284.3.1522.peg | -
chorismate mutase | chorismate → Prephenate | cytosol | 5.4.99.5 | 1169284.3.255_10.peg | -
L-arogenate:2-oxoglutarate aminotransferase | L-Arogenate + Oxaloacetate ⇌ L-aspartate + Prephenate | cytosol | 2.6.1.57 | 1169284.3.166_21.peg or 1169284.3.2154_21.peg or 1169284.3.876_21.peg | -
prephenate dehydratase | H+ + Prephenate → CO2 + H2O + keto-phenylpyruvate | cytosol | 4.2.1.51 | 1169284.3.1526_13.peg | -
Phenylalanine Transaminase | 2-Oxoglutarate + L-phenylalanine ⇌ L-glutamate + keto-phenylpyruvate | cytosol | 2.6.1.1, 2.6.1.42, 2.6.1.5, 2.6.1.57, 2.6.1.58, 2.6.1.9 | 1169284.3.166_21.peg or 1169284.3.2154_21.peg or 1169284.3.876_21.peg | -

Genes: 1169284.3.255_10.peg, 1169284.3.1522.peg, WM9_RS13565, WM9_RS13570, WM9_RS14360, 1169284.3.166_21.peg, 1169284.3.2154_21.peg, 1169284.3.876_21.peg, 1169284.3.1526_13.peg, 1169284.3.1524.peg, WM9_RS13560, 1169284.3.1525_1.peg

Subsystem: Phenylalanine metabolism